lane821s003037_bin.1.p (franciscozorrilla/soil_auxo): Aromatic Compounds Degradation, B Ketoadipate pathway
Organism: an organism or community that the file does not name
5 reactions.
The model file names no subsystems; reactions are grouped by the subsystem or pathway that their identifiers have in BiGG, VMH, KEGG or MetaCyc, so a group may be only a fragment of its pathway.

1. Dehydroshikimate dehydratase, EC 4.2.1.118
   3-Dehydroshikimate → 3,4-Dihydroxybenzoate + H2O  (cytosol)
   Rhea 24848, 24849; KEGG R01627; MetaNetX MNXR97453

2. Protocatechuate 3 4 dioxygenase, EC 1.13.11.3
   3,4-Dihydroxybenzoate + O2 → Cis,cis-Butadiene-1,2,4-tricarboxylate + 2 H+  (cytosol)
   Rhea 10084, 10085; KEGG R01631; MetaNetX MNXR102399

3. 3 carboxy cis cis muconate cycloisomerase, EC 5.5.1.2
   Cis,cis-Butadiene-1,2,4-tricarboxylate + H+ → 4-Carboxymuconolactone  (cytosol)
   Rhea 23656, 23657; KEGG R03307; MetaNetX MNXR101765

4. 3-oxoadipate enol-lactone hydrolase, EC 3.1.1.24
   5-Oxo-4,5-dihydrofuran-2-acetate + H2O → 3-Oxoadipate + H+  (cytosol)
   Rhea 10184, 10185; KEGG R02991; MetaNetX MNXR102247

5. 3-oxoadipate CoA-transferase, EC 2.8.3.6
   3-Oxoadipate + Succinyl-CoA → 3-Oxoadipyl-CoA + Succinate  (cytosol)
   Rhea 12048, 12049; KEGG R02990; MetaNetX MNXR94940